Pyruvate metabolism in Lactiplantibacillus plantarum WCFS1
Subsystem of Model Exported from COBRA Toolbox (Aruldoss-Immanuel/Community_model), a genome-scale metabolic model of Lactiplantibacillus plantarum WCFS1. It holds 20 reactions and 31 genes.

reaction | equation | compartment | EC | gene rule | PMID
ALCD2x: alcohol dehydrogenase (ethanol: NAD) | NAD+ + Ethanol ⇌ H+ + NADH + Acetaldehyde | cytoplasm | 1.1.1.1 | lp_1665 or lp_3662 or lp_2873 | -
ACALD: acetaldehyde dehydrogenase (acetylating) | CoA + NAD+ + Acetaldehyde ⇌ H+ + NADH + Acetyl-CoA | cytoplasm | 1.2.1.10 | lp_3662 or lp_0329 | -
PDHbr: pyruvate dehydrogenase (dihydrolipoamide) reversible | CoA + S-Acetyldihydrolipoamide ⇌ Acetyl-CoA + Dihydrolipoamide C8H17NOS2 | cytoplasm | 2.3.1.12 | lp_2152 | -
PFL: Formate C-acetyltransferase | CoA + Pyruvate ⇌ Acetyl-CoA + Formate | cytoplasm | 2.3.1.54 | (lp_3314 and lp_3313) or (lp_2596 and lp_2598) | -
PTAr: phosphotransacetylase | Phosphate + Acetyl-CoA ⇌ CoA + Acetyl phosphate | cytoplasm | 2.3.1.8 | lp_0807 | -
ACYP_2: acylphosphatase | H2O + Acetyl phosphate → H+ + Phosphate + Acetate | cytoplasm | 3.6.1.7 | lp_1554 | -
PDHcr: Pyruvate dehydrogenase (dihydrolipoamide dehydrogenase) reversible | NAD+ + Dihydrolipoamide C8H17NOS2 ⇌ H+ + NADH + Lipoamide C8H15NOS2 | cytoplasm | 1.8.1.4 | lp_2151 | -
PDHa: pyruvate dehydrogenase (acetyl-transferring) | H+ + Pyruvate + Lipoamide C8H15NOS2 → CO2 + S-Acetyldihydrolipoamide | cytoplasm | 1.2.4.1 | lp_2153 and lp_2154 | -
ALDD2x: aldehyde dehydrogenase (acetaldehyde, NAD) | H2O + NAD+ + Acetaldehyde → 2 H+ + NADH + Acetate | cytoplasm | 1.2.1.3 | lp_0047 | -
LAR: lactate racemase | L-Lactate ⇌ D-Lactate | cytoplasm | 5.1.2.1 | - | -
LDH_D: D-lactate dehydrogenase | NAD+ + D-Lactate ⇌ H+ + NADH + Pyruvate | cytoplasm | 1.1.1.28 | lp_2057 | -
LDH_L: L-lactate dehydrogenase | NAD+ + L-Lactate ⇌ H+ + NADH + Pyruvate | cytoplasm | 1.1.1.27 | lp_1101 or lp_0537 or lp_1082 or lp_2150 | -
PC: pyruvate carboxylase | ATP + Pyruvate + Bicarbonate → ADP + H+ + Phosphate + Oxaloacetate | cytoplasm | 6.4.1.1 | lp_2136 | -
OAADC: oxaloacetate decarboxylase | H+ + Oxaloacetate → CO2 + Pyruvate | cytoplasm | 4.1.1.3 | lp_1118 | -
PPS: phosphoenolpyruvate synthase | ATP + H2O + Pyruvate → 2 H+ + Phosphate + Phosphoenolpyruvate + AMP | cytoplasm | 2.7.9.2 | lp_1912 | -
PYROX: pyruvate oxidase | H+ + Phosphate + Pyruvate + O2 → CO2 + Acetyl phosphate + Hydrogen peroxide | cytoplasm | 1.2.3.3 | lp_3587 or lp_3589 or lp_2629 or lp_0852 or lp_0849 | -
PPCK: phosphoenolpyruvate carboxykinase | ATP + Oxaloacetate → ADP + CO2 + Phosphoenolpyruvate | cytoplasm | 4.1.1.49 | lp_3418 | -
LOXD: D-lactate oxidase | D-Lactate + O2 → Pyruvate + Hydrogen peroxide | cytoplasm | 1.13.12.4 | lp_0291 | -
LOXL: L-lactate oxidase | O2 + L-Lactate → Pyruvate + Hydrogen peroxide | cytoplasm | 1.13.12.4 | lp_3586 | -
ME2: malic enzyme (NADP) | NADP+ + L-Malate → CO2 + NADPH + Pyruvate | cytoplasm | 1.1.1.40 | lp_1118 | -